Roseibacterium-elongatum (paromita98/RECONSTRUCTION-OF-GENOME-SCALE-METABOLIC-MODEL): PWY-5386-1
Organism: Roseicyclus elongatus
4 reactions and 3 genes.

1. (R)-S-Lactoylglutathione hydrolase (rxn01274_c0), EC 3.1.2.6, 3.1.2.8
   H2O + (R)-S-Lactoylglutathione -> H+ + GSH + D-Lactate  (cytosol)
   Genes: NZ_CP004372_1_1867132_1866374
   KEGG R01736; MetaNetX MNXR100353

2. (R)-S-Lactoylglutathione methylglyoxal-lyase (isomerizing) (rxn01834_c0), EC 4.4.1.5
   (R)-S-Lactoylglutathione <-> GSH + 2-Oxopropanal  (cytosol)
   KEGG R02530; MetaNetX MNXR100355

3. (R)-Lactate:ferricytochrome-c 2-oxidoreductase (rxn00146_c0), EC 1.1.2.4
   2 Cytochrome c3+ + D-Lactate -> 2 H+ + Pyruvate + 2 Cytochrome c2+  (cytosol)
   Genes: NZ_CP004372_1_1581644_1583032 or NZ_CP004372_1_2956373_2955009

4. S-(2-Hydroxyacyl)glutathione hydrolase (rxn06584_c0), EC 3.1.2.6, 3.1.2.8
   H2O + S-(2-Hydroxyacyl)glutathione -> GSH + 2-Hydroxy carboxylate  (cytosol)
   Genes: NZ_CP004372_1_1867132_1866374
   KEGG R04090; MetaNetX MNXR108648